Path2Models BMID000000140560: Naphthalene degradation
Organism: Geobacillus thermoleovorans CCB_US3_UF5
2 reactions and 3 genes.
The model assigns no subsystems; reactions are grouped by the KEGG pathway of their KEGG reaction, so a group may be only a fragment of its pathway. Arrows are two-way because the pipeline did not curate directions.

1. 1-hydroxymethylnaphthalene:NAD+ oxidoreductase (MNXR16994_i), EC 1.1.1.1
   H(+) + NADH(2-) + 1-naphthaldehyde <=> (1-naphthyl)methanol + NAD(+)  (intracellular)
   Genes: GTCCBUS3UF5_11120 or GTCCBUS3UF5_31190 or GTCCBUS3UF5_8140

2. (2-naphthyl)methanol:NAD+ oxidoreductase (MNXR12173_i), EC 1.1.1.1, 1.1.1.90
   H(+) + NADH(2-) + 2-naphthaldehyde <=> (2-naphthyl)methanol + NAD(+)  (intracellular)
   Genes: GTCCBUS3UF5_11120 or GTCCBUS3UF5_31190 or GTCCBUS3UF5_8140

Genes: GTCCBUS3UF5_11120, GTCCBUS3UF5_31190, GTCCBUS3UF5_8140